One subsystem of MGYG000313469.gff (ParkinsonLab/ChickenGIT_modeling), a genome-scale metabolic model of an organism or community that the file does not name: 5 reactions and 4 genes.

- H2O + PRPP + L-Glutamine -> H+ + PPi + L-Glutamate + 5-Phosphoribosylamine in the cytosol. 5-phosphoribosylamine:diphosphate phospho-alpha-D-ribosyltransferase (glutamate-amidating) (EC 2.4.2.14), encoded by MGYG000313469_94_3277_1949.
- ATP + Glycine + 5-Phosphoribosylamine -> ADP + Phosphate + H+ + GAR in the cytosol. 5-Phospho-D-ribosylamine:glycine ligase (ADP-forming) (EC 6.3.4.13, 6.3.1.3), encoded by MGYG000313469_95_6353_5100.
- 10-Formyltetrahydrofolate + GAR <-> H+ + Tetrahydrofolate + N-Formyl-GAR in the cytosol. 10-Formyltetrahydrofolate:5'-phosphoribosylglycinamide formyltransferase (EC 2.1.2.2), encoded by MGYG000313469_94_830_219.
- H2O + ATP + L-Glutamine + N-Formyl-GAR -> ADP + Phosphate + H+ + L-Glutamate + 5'-Phosphoribosylformylglycinamidine in the cytosol. 5'-Phosphoribosylformylglycinamide:L-glutamine amido-ligase (ADP-forming) (EC 6.3.5.3), no gene assigned.
- ATP + 5'-Phosphoribosylformylglycinamidine -> ADP + Phosphate + H+ + AIR in the cytosol. 2-(Formamido)-N1-(5-phosphoribosyl)acetamidine cyclo-ligase (ADP-forming) (EC 6.3.3.1), encoded by MGYG000313469_94_1846_842.

Subsystem: 5-aminoimidazole ribonucleotide biosynthesis I